Tryptophan metabolism in Alicyclobacillus acidocaldarius subsp. acidocaldarius (strain ATCC 27009 / DSM 446 / 104-1A)
Subsystem of Path2Models BMID000000140735, a genome-scale metabolic model of Alicyclobacillus acidocaldarius subsp. acidocaldarius (strain ATCC 27009 / DSM 446 / 104-1A). It holds 13 reactions and 15 genes.
The model assigns no subsystems; reactions are grouped by the KEGG pathway of their KEGG reaction, so a group may be only a fragment of its pathway. Arrows are two-way because the pipeline did not curate directions.

1. Acetyl-CoA:acetyl-CoA C-acetyltransferase, EC 2.3.1.16, 2.3.1.9
   CoA + acetoacetyl-CoA(4-) <-> 2 acetyl-CoA(4-)  (intracellular)
   Genes: Aaci_2058

2. R02670, EC 1.11.1.21, 1.11.1.6
   2 H(+) + 2 hydrogen peroxide + 2 superoxide + Cinnavalininate <-> 2 3-hydroxyanthranilate + 4 dioxygen  (intracellular)
   Genes: Aaci_0342

3. 5-hydroxyindoleacetaldehyde:oxygen oxidoreductase, EC 1.2.3.1
   H(+) + (5-hydroxyindol-3-yl)acetate + hydrogen peroxide <-> (5-hydroxyindol-3-yl)acetaldehyde + H2O + dioxygen  (intracellular)
   Genes: Aaci_0316 or Aaci_0749 or Aaci_1057

4. 5-Hydroxyindoleacetaldehyde:NAD+ oxidoreductase, EC 1.2.1.3
   2 H(+) + NADH(2-) + (5-hydroxyindol-3-yl)acetate <-> (5-hydroxyindol-3-yl)acetaldehyde + H2O + NAD(+)  (intracellular)
   Genes: Aaci_0316 or Aaci_0749 or Aaci_1057

5. (S)-3-Hydroxybutanoyl-CoA:NAD+ oxidoreductase, EC 1.1.1.157, 1.1.1.211, 1.1.1.35
   H(+) + NADH(2-) + acetoacetyl-CoA(4-) <-> (S)-3-hydroxybutanoyl-CoA(4-) + NAD(+)  (intracellular)
   Genes: Aaci_1594 or Aaci_1250 or Aaci_2065

6. 2-oxoadipate dehydrogenase complex, EC 1.2.1.52, 1.2.4.2, 1.8.1.4, 2.3.1.61
   CoA + 2-oxoadipate(2-) + NAD(+) <-> NADH(2-) + CO(2) + glutaryl-CoA(5-)  (intracellular)
   Genes: Aaci_2144

7. 2-Amino-3-carboxymuconate semialdehyde carboxy-lyase, EC 4.1.1.45
   2 H(+) + cis,cis-2-amino-3-(3-oxoprop-1-enyl)but-2-enedioate <-> CO(2) + 2-aminomuconic 6-semialdehyde  (intracellular)
   Genes: Aaci_1616

8. 2-Aminomuconate semialdehyde:NAD+ 6-oxidoreductase, EC 1.2.1.32
   H2O + 2-aminomuconic 6-semialdehyde + NAD(+) <-> 2 H(+) + NADH(2-) + 2-Aminomuconate  (intracellular)
   Genes: Aaci_1622

9. Indole-3-acetaldehyde:NAD+ oxidoreductase, EC 1.2.1.3
   H2O + indole-3-acetaldehyde + NAD(+) <-> 2 H(+) + NADH(2-) + indole-3-acetate  (intracellular)
   Genes: Aaci_0316 or Aaci_0749 or Aaci_1057

10. Indole-3-acetamide amidohydrolase, EC 3.5.1.4
   H2O + indole-3-acetamide <-> NH4(+) + indole-3-acetate  (intracellular)
   Genes: Aaci_0774 or Aaci_0894 or Aaci_2307

11. N-Formylanthranilate amidohydrolase, EC 3.5.1.9
   H2O + N-formylanthranilate <-> H(+) + anthranilate + formate  (intracellular)
   Genes: Aaci_2550

12. N-Formyl-L-kynurenine amidohydrolase, EC 3.5.1.9
   H(+) + L-kynurenine zwitterion + formate <-> N-formyl-L-kynurenine zwitterion + H2O  (intracellular)
   Genes: Aaci_2550

13. Aryl-formylamine amidohydrolase, EC 3.5.1.9
   H2O + 5-hydroxy-N-formylkynurenine <-> H(+) + 5-hydroxy-L-kynurenine + formate  (intracellular)
   Genes: Aaci_2550

Genes: Aaci_1594, Aaci_1250, Aaci_2065, Aaci_2058, Aaci_0342, Aaci_2550, Aaci_2144, Aaci_1622, Aaci_1616, Aaci_0316, Aaci_0749, Aaci_1057, Aaci_0774, Aaci_0894, Aaci_2307